Glycerophospholipid metabolism in Clostridium bolteae ATCC BAA-613
Subsystem of AGORA 1.03 Clostridium bolteae ATCC BAA-613, a genome-scale metabolic model of Clostridium bolteae ATCC BAA-613. It holds 111 reactions and 26 genes.

1. 14-methyl-hexa-decanoyl-ACP[acyl-carrier-protein] transferase
   14-methyl-hexa-decanoyl-ACP + CoA <=> acyl carrier protein + fa12coa,Anteiso-C17:0 CoA Anteisoheptadecanoyl-CoA  (cytosol)
   Genes: 411902.9.peg.1692

2. 2-methylbutanoyl-CoA[acyl-carrier-protein] transferase
   2-methylbutanoyl-CoA(4-) + acyl carrier protein <=> 2-methylbutanoyl-ACP,2-methylbutyryl-ACP + CoA  (cytosol)
   Genes: 411902.9.peg.1692

3. 12-methyl-tetra-decanoyl-ACP[acyl-carrier-protein] transferase
   12-methyl-tetra-decanoyl-ACP + CoA <=> acyl carrier protein + fa4coa,Anteiso-C15:0 CoA Anteisopentadecanoyl-CoA  (cytosol)
   Genes: 411902.9.peg.1692

4. 2-methylpropionyl-CoA[acyl-carrier-protein] transferase
   acyl carrier protein + isobutyryl-CoA(4-) <=> 2-methylpropionyl-ACP,isobutyryl-ACP + CoA  (cytosol)
   Genes: 411902.9.peg.1692

5. 14-methyl-pentadecanoyl-ACP[acyl-carrier-protein] transferase
   14-methyl-pentadecanoyl-ACP + CoA <=> acyl carrier protein + fa6coa,Iso-C16:0 CoA Isohexadecanoyl-CoA  (cytosol)
   Genes: 411902.9.peg.1692

6. 15-methyl-hexa-decanoyl-ACP[acyl-carrier-protein] transferase
   15-methyl-hexa-decanoyl-ACP + CoA <=> acyl carrier protein + fa11coa, Iso-C17:0 CoA Isoheptadecanoyl-CoA  (cytosol)
   Genes: 411902.9.peg.1692

7. 13-methyl-tetra-decanoyl-ACP[acyl-carrier-protein] transferase
   13-methyl-tetra-decanoyl-ACP + CoA <=> acyl carrier protein + fa3coa,Iso-C15:0 CoA Isopentadecanoyl-CoA  (cytosol)
   Genes: 411902.9.peg.1692

8. 12-methyl-tridecanoyl-ACP[acyl-carrier-protein] transferase
   12-methyl-tridecanoyl-ACP + CoA <=> acyl carrier protein + fa1coa,Iso-C14:0 CoA Isotetradecanoyl-CoA  (cytosol)
   Genes: 411902.9.peg.1692

9. 3-methylbutanoyl-CoA[acyl-carrier-protein] transferase
   acyl carrier protein + Isovaleryl-CoA <=> 3-methylbutanoyl-ACP,isovaleryl-ACP + CoA  (cytosol)
   Genes: 411902.9.peg.1692

10. hexadecanoyl-ACP[acyl-carrier-protein] transferase
   CoA + Palmitoyl-ACP (n-C16:0ACP) <=> acyl carrier protein + Palmitoyl-CoA (n-C16:0CoA)  (cytosol)
   Genes: 411902.9.peg.1692

11. stearyl-ACP[acyl-carrier-protein] transferase
   CoA + Octadecanoyl-ACP (n-C18:0ACP) <=> acyl carrier protein + Stearoyl-CoA (n-C18:0CoA)  (cytosol)
   Genes: 411902.9.peg.1692

12. tetradecanoyl-ACP[acyl-carrier-protein] transferase
   CoA + Myristoyl-ACP (n-C14:0ACP) <=> acyl carrier protein + Tetradecanoyl-CoA (n-C14:0CoA)  (cytosol)
   Genes: 411902.9.peg.1692

13. myristoyl-1-acylglycerol-3-phosphate O-acyltransferase
   1-tetradecanoyl-sn-glycerol 3-phosphate + Tetradecanoyl-CoA (n-C14:0CoA) => CoA + 1,2-ditetradecanoyl-sn-glycerol 3-phosphate  (cytosol)
   Genes: 411902.9.peg.107 or 411902.9.peg.5313

14. CDP-diacylglycerol synthetase (n-C14:0), EC 2.7.7.41
   CTP + H+ + 1,2-ditetradecanoyl-sn-glycerol 3-phosphate => CDP-1,2-ditetradecanoylglycerol + Diphosphate  (cytosol)
   Genes: 411902.9.peg.4916

15. Phosphatidylglycerol synthase (n-C14:0)
   CDP-1,2-ditetradecanoylglycerol + Glycerol 3-phosphate => CMP + H+ + Phosphatidylglycerophosphate (ditetradecanoyl, n-C14:0)  (cytosol)
   Genes: 411902.9.peg.2197 or 411902.9.peg.3488

16. Phosphatidylserine syntase (n-C14:0)
   CDP-1,2-ditetradecanoylglycerol + L-serine => CMP + H+ + phosphatidylserine (ditetradecanoyl, n-C14:0)  (cytosol)
   Genes: 411902.9.peg.4813

17. Phosphatidylserine decarboxylase (n-C14:0)
   H+ + phosphatidylserine (ditetradecanoyl, n-C14:0) => CO2 + phosphatidylethanolamine (ditetradecanoyl, n-C14:0)  (cytosol)
   Genes: 411902.9.peg.4814

18. stearoyl-1-acylglycerol-3-phosphate O-acyltransferase
   1-octadecanoyl-sn-glycerol 3-phosphate + Stearoyl-CoA (n-C18:0CoA) => CoA + 1,2-dioctadecanoyl-sn-glycerol 3-phosphate  (cytosol)
   Genes: 411902.9.peg.107 or 411902.9.peg.5313

19. CDP-diacylglycerol synthetase (n-C18:0), EC 2.7.7.41
   CTP + H+ + 1,2-dioctadecanoyl-sn-glycerol 3-phosphate => CDP-1,2-dioctadecanoylglycerol + Diphosphate  (cytosol)
   Genes: 411902.9.peg.4916

20. Phosphatidylglycerol synthase (n-C18:0), EC 2.7.8.5
   CDP-1,2-dioctadecanoylglycerol + Glycerol 3-phosphate => CMP + H+ + Phosphatidylglycerophosphate (dioctadecanoyl, n-C18:0)  (cytosol)
   Genes: 411902.9.peg.2197 or 411902.9.peg.3488

21. Phosphatidylserine syntase (n-C18:0), EC 2.7.8.8
   CDP-1,2-dioctadecanoylglycerol + L-serine => CMP + H+ + phosphatidylserine (dioctadecanoyl, n-C18:0)  (cytosol)
   Genes: 411902.9.peg.4813

22. Phosphatidylserine decarboxylase (n-C18:0), EC 4.1.1.65
   H+ + phosphatidylserine (dioctadecanoyl, n-C18:0) => CO2 + phosphatidylethanolamine (dioctadecanoyl, n-C18:0)  (cytosol)
   Genes: 411902.9.peg.4814

23. palmitoyl-1-acylglycerol-3-phosphate O-acyltransferase
   1-hexadecanoyl-sn-glycerol 3-phosphate + Palmitoyl-CoA (n-C16:0CoA) => CoA + 1,2-dihexadecanoyl-sn-glycerol 3-phosphate  (cytosol)
   Genes: 411902.9.peg.107 or 411902.9.peg.5313

24. CDP-diacylglycerol synthetase (n-C16:0), EC 2.7.7.41
   CTP + H+ + 1,2-dihexadecanoyl-sn-glycerol 3-phosphate => CDP-1,2-dihexadecanoylglycerol + Diphosphate  (cytosol)
   Genes: 411902.9.peg.4916

25. Phosphatidylglycerol synthase (n-C16:0), EC 2.7.8.5
   CDP-1,2-dihexadecanoylglycerol + Glycerol 3-phosphate => CMP + H+ + Phosphatidylglycerophosphate (dihexadecanoyl, n-C16:0)  (cytosol)
   Genes: 411902.9.peg.2197 or 411902.9.peg.3488

26. Phosphatidylserine syntase (n-C16:0), EC 2.7.8.8
   CDP-1,2-dihexadecanoylglycerol + L-serine => CMP + H+ + phosphatidylserine (dihexadecanoyl, n-C16:0)  (cytosol)
   Genes: 411902.9.peg.4813

27. Phosphatidylserine decarboxylase (n-C16:0), EC 4.1.1.65
   H+ + phosphatidylserine (dihexadecanoyl, n-C16:0) => CO2 + phosphatidylethanolamine (dihexadecanoyl, n-C16:0)  (cytosol)
   Genes: 411902.9.peg.4814

28. isotetradecanoyl-1-acylglycerol-3-phosphate O-acyltransferase
   1-isotetradecanoyl-sn-glycerol 3-phosphate (12-methyl-tridecanoyl, iso-C14) + fa1coa,Iso-C14:0 CoA Isotetradecanoyl-CoA => CoA + H+ + 1,2-diisotetradecanoyl-sn-glycerol 3-phosphate (12-methyl-tridecanoyl, iso-C14)  (cytosol)
   Genes: 411902.9.peg.107 or 411902.9.peg.5313

29. isotetradecanoyl-phosphatidate cytidylyltransferase
   CTP + H+ + 1,2-diisotetradecanoyl-sn-glycerol 3-phosphate (12-methyl-tridecanoyl, iso-C14) => CDP-1,2-diisotetradecanoylglycerol (12-methyl-tridecanoyl, iso-C14) + Diphosphate  (cytosol)
   Genes: 411902.9.peg.4916

30. isotetradecanoyl-CDPdiacylglycerolsn-glycerol-3-phosphate 3-phosphatidyltransferase
   CDP-1,2-diisotetradecanoylglycerol (12-methyl-tridecanoyl, iso-C14) + Glycerol 3-phosphate => CMP + H+ + Phosphatidylglycerophosphate (12-methyltridecanoyl, iso-C14)  (cytosol)
   Genes: 411902.9.peg.2197 or 411902.9.peg.3488

31. isotetradecanoyl-CDPdiacylglycerol-serine O-phosphatidyltransferase
   CDP-1,2-diisotetradecanoylglycerol (12-methyl-tridecanoyl, iso-C14) + L-serine => CMP + H+ + Phosphatidylserine (12-methyl-tridecanoyl, iso-C14)  (cytosol)
   Genes: 411902.9.peg.4813

32. isotetradecanoyl-phosphatidylserine decarboxylase
   H+ + Phosphatidylserine (12-methyl-tridecanoyl, iso-C14) => CO2 + Phosphatidylethanolamine (12-methyl-tridecanoyl, iso-C14)  (cytosol)
   Genes: 411902.9.peg.4814

33. isotetradecanoyl-glycerol-3-phosphate O-acyltransferase
   Glycerol 3-phosphate + H+ + fa1coa,Iso-C14:0 CoA Isotetradecanoyl-CoA => 1-isotetradecanoyl-sn-glycerol 3-phosphate (12-methyl-tridecanoyl, iso-C14) + CoA  (cytosol)
   Genes: 411902.9.peg.2587 and 411902.9.peg.3507

34. isopentadecanoyl-1-acylglycerol-3-phosphate O-acyltransferase
   1-isopentadecanoyl-sn-glycerol 3-phosphate (13-methyl-tetradecanoyl, iso-C15) + fa3coa,Iso-C15:0 CoA Isopentadecanoyl-CoA => CoA + H+ + 1,2-diisopentadecanoyl-sn-glycerol 3-phosphate (13-methyl-tetradecanoyl, iso-C15)  (cytosol)
   Genes: 411902.9.peg.107 or 411902.9.peg.5313

35. isopentadecanoyl-phosphatidate cytidylyltransferase
   CTP + H+ + 1,2-diisopentadecanoyl-sn-glycerol 3-phosphate (13-methyl-tetradecanoyl, iso-C15) => CDP-1,2-diisopentadecanoylglycerol (13-methyl-tetradecanoyl, iso-C15) + Diphosphate  (cytosol)
   Genes: 411902.9.peg.4916

36. isopentadecanoyl-CDPdiacylglycerolsn-glycerol-3-phosphate 3-phosphatidyltransferase
   CDP-1,2-diisopentadecanoylglycerol (13-methyl-tetradecanoyl, iso-C15) + Glycerol 3-phosphate => CMP + H+ + Phosphatidylglycerophosphate (13-methyltetradecanoyl, iso-C15)  (cytosol)
   Genes: 411902.9.peg.2197 or 411902.9.peg.3488

37. isopentadecanoyl-CDPdiacylglycerol-serine O-phosphatidyltransferase
   CDP-1,2-diisopentadecanoylglycerol (13-methyl-tetradecanoyl, iso-C15) + L-serine => CMP + H+ + Phosphatidylserine (13-methyl-tetradecanoyl, iso-C15)  (cytosol)
   Genes: 411902.9.peg.4813

38. isopentadecanoyl-phosphatidylserine decarboxylase
   H+ + Phosphatidylserine (13-methyl-tetradecanoyl, iso-C15) => CO2 + Phosphatidylethanolamine (13-methyl-tetradecanoyl, iso-C15)  (cytosol)
   Genes: 411902.9.peg.4814

39. isopentadecanoyl-glycerol-3-phosphate O-acyltransferase
   Glycerol 3-phosphate + H+ + fa3coa,Iso-C15:0 CoA Isopentadecanoyl-CoA => 1-isopentadecanoyl-sn-glycerol 3-phosphate (13-methyl-tetradecanoyl, iso-C15) + CoA  (cytosol)
   Genes: 411902.9.peg.2587 and 411902.9.peg.3507

40. isoheptadecanoyl-1-acylglycerol-3-phosphate O-acyltransferase
   1-isoheptadecanoyl-sn-glycerol 3-phosphate (15-methyl-hexadecanoyl, iso-C17) + fa11coa, Iso-C17:0 CoA Isoheptadecanoyl-CoA => CoA + 1,2-diisoheptadecanoyl-sn-glycerol 3-phosphate (15-methyl-hexadecanoyl, iso-C17)  (cytosol)
   Genes: 411902.9.peg.107 or 411902.9.peg.5313

41. isoheptadecanoyl-phosphatidate cytidylyltransferase
   CTP + H+ + 1,2-diisoheptadecanoyl-sn-glycerol 3-phosphate (15-methyl-hexadecanoyl, iso-C17) => CDP-1,2-diisoheptadecanoylglycerol (15-methyl-hexadecanoyl, iso-C17) + Diphosphate  (cytosol)
   Genes: 411902.9.peg.4916

42. isoheptadecanoyl-CDPdiacylglycerolsn-glycerol-3-phosphate 3-phosphatidyltransferase
   CDP-1,2-diisoheptadecanoylglycerol (15-methyl-hexadecanoyl, iso-C17) + Glycerol 3-phosphate => CMP + H+ + Phosphatidylglycerophosphate (15-methyl-hexadecanoyl, iso-C17)  (cytosol)
   Genes: 411902.9.peg.2197 or 411902.9.peg.3488

43. isoheptadecanoyl-CDPdiacylglycerol-serine O-phosphatidyltransferase
   CDP-1,2-diisoheptadecanoylglycerol (15-methyl-hexadecanoyl, iso-C17) + L-serine => CMP + H+ + Phosphatidylserine (15-methyl-hexadecanoyl, iso-C17)  (cytosol)
   Genes: 411902.9.peg.4813

44. isoheptadecanoyl-phosphatidylserine decarboxylase
   H+ + Phosphatidylserine (15-methyl-hexadecanoyl, iso-C17) => CO2 + Phosphatidylethanolamine (15-methyl-hexadecanoyl, iso-C17)  (cytosol)
   Genes: 411902.9.peg.4814

45. isoheptadecanoyl-glycerol-3-phosphate O-acyltransferase
   Glycerol 3-phosphate + fa11coa, Iso-C17:0 CoA Isoheptadecanoyl-CoA => 1-isoheptadecanoyl-sn-glycerol 3-phosphate (15-methyl-hexadecanoyl, iso-C17) + CoA  (cytosol)
   Genes: 411902.9.peg.2587 and 411902.9.peg.3507

46. isohexadecanoyl-1-acylglycerol-3-phosphate O-acyltransferase
   1-isohexadecanoyl-sn-glycerol 3-phosphate (14-methyl-pentadecanoyl, iso-C16) + fa6coa,Iso-C16:0 CoA Isohexadecanoyl-CoA => CoA + H+ + 1,2-diisohexadecanoyl-sn-glycerol 3-phosphate (14-methyl-pentadecanoyl, iso-C16)  (cytosol)
   Genes: 411902.9.peg.107 or 411902.9.peg.5313

47. isohexadecanoyl-phosphatidate cytidylyltransferase
   CTP + H+ + 1,2-diisohexadecanoyl-sn-glycerol 3-phosphate (14-methyl-pentadecanoyl, iso-C16) => CDP-1,2-diisohexadecanoylglycerol (14-methyl-pentadecanoyl, iso-C16) + Diphosphate  (cytosol)
   Genes: 411902.9.peg.4916

48. isohexadecanoyl-CDPdiacylglycerolsn-glycerol-3-phosphate 3-phosphatidyltransferase
   CDP-1,2-diisohexadecanoylglycerol (14-methyl-pentadecanoyl, iso-C16) + Glycerol 3-phosphate => CMP + H+ + Phosphatidylglycerophosphate (14-methylpentadecanoyl, iso-C16)  (cytosol)
   Genes: 411902.9.peg.2197 or 411902.9.peg.3488

49. isohexadecanoyl-CDPdiacylglycerol-serine O-phosphatidyltransferase
   CDP-1,2-diisohexadecanoylglycerol (14-methyl-pentadecanoyl, iso-C16) + L-serine => CMP + H+ + Phosphatidylserine (14-methyl-pentadecanoyl, iso-C16)  (cytosol)
   Genes: 411902.9.peg.4813

50. isohexadecanoyl-phosphatidylserine decarboxylase
   H+ + Phosphatidylserine (14-methyl-pentadecanoyl, iso-C16) => CO2 + Phosphatidylethanolamine (14-methyl-pentadecanoyl, iso-C16)  (cytosol)
   Genes: 411902.9.peg.4814

51. isohexadecanoyl-glycerol-3-phosphate O-acyltransferase
   Glycerol 3-phosphate + H+ + fa6coa,Iso-C16:0 CoA Isohexadecanoyl-CoA => 1-isohexadecanoyl-sn-glycerol 3-phosphate (14-methyl-pentadecanoyl, iso-C16) + CoA  (cytosol)
   Genes: 411902.9.peg.2587 and 411902.9.peg.3507

52. anteisopentadecanoyl-1-acylglycerol-3-phosphate O-acyltransferase
   1-anteisopentadecanoyl-sn-glycerol 3-phosphate (12-methyl-tetradecanoyl, anteiso-C15) + fa4coa,Anteiso-C15:0 CoA Anteisopentadecanoyl-CoA => CoA + H+ + 1,2-dianteisopentadecanoyl-sn-glycerol 3-phosphate (12-methyl-tetradecanoyl, anteiso-C15)  (cytosol)
   Genes: 411902.9.peg.107 or 411902.9.peg.5313

53. anteisopentadecanoyl-phosphatidate cytidylyltransferase
   CTP + H+ + 1,2-dianteisopentadecanoyl-sn-glycerol 3-phosphate (12-methyl-tetradecanoyl, anteiso-C15) => CDP-1,2-dianteisopentadecanoylglycerol (12-methyl-tetradecanoyl, anteiso-C15) + Diphosphate  (cytosol)
   Genes: 411902.9.peg.4916

54. anteisopentadecanoyl-CDPdiacylglycerolsn-glycerol-3-phosphate 3-phosphatidyltransferase
   CDP-1,2-dianteisopentadecanoylglycerol (12-methyl-tetradecanoyl, anteiso-C15) + Glycerol 3-phosphate => CMP + H+ + Phosphatidylglycerophosphate (12-methyl-tetradecanoyl, anteiso-C15)  (cytosol)
   Genes: 411902.9.peg.2197 or 411902.9.peg.3488

55. anteisopentadecanoyl-CDPdiacylglycerol-serine O-phosphatidyltransferase
   CDP-1,2-dianteisopentadecanoylglycerol (12-methyl-tetradecanoyl, anteiso-C15) + L-serine => CMP + H+ + Phosphatidylserine (12-methyl-tetradecanoyl, anteiso-C15)  (cytosol)
   Genes: 411902.9.peg.4813

56. anteisopentadecanoyl-phosphatidylserine decarboxylase
   H+ + Phosphatidylserine (12-methyl-tetradecanoyl, anteiso-C15) => CO2 + Phosphatidylethanolamine (12-methyl-tetradecanoyl, anteiso-C15)  (cytosol)
   Genes: 411902.9.peg.4814

57. anteisopentadecanoyl-glycerol-3-phosphate O-acyltransferase
   fa4coa,Anteiso-C15:0 CoA Anteisopentadecanoyl-CoA + Glycerol 3-phosphate + H+ => 1-anteisopentadecanoyl-sn-glycerol 3-phosphate (12-methyl-tetradecanoyl, anteiso-C15) + CoA  (cytosol)
   Genes: 411902.9.peg.2587 and 411902.9.peg.3507

58. anteisoheptadecanoyl-1-acylglycerol-3-phosphate O-acyltransferase
   1-anteisoheptadecanoyl-sn-glycerol 3-phosphate (14-methyl-hexadecanoyl, anteiso-C17) + fa12coa,Anteiso-C17:0 CoA Anteisoheptadecanoyl-CoA => CoA + 1,2-dianteisoheptadecanoyl-sn-glycerol 3-phosphate (14-methyl-hexadecanoyl, anteiso-C17)  (cytosol)
   Genes: 411902.9.peg.107 or 411902.9.peg.5313

59. anteisoheptadecanoyl-phosphatidate cytidylyltransferase
   CTP + H+ + 1,2-dianteisoheptadecanoyl-sn-glycerol 3-phosphate (14-methyl-hexadecanoyl, anteiso-C17) => CDP-1,2-dianteisoheptadecanoylglycerol (14-methyl-hexadecanoyl, anteiso-C17) + Diphosphate  (cytosol)
   Genes: 411902.9.peg.4916

60. anteisoheptadecanoyl-CDPdiacylglycerolsn-glycerol-3-phosphate 3-phosphatidyltransferase
   CDP-1,2-dianteisoheptadecanoylglycerol (14-methyl-hexadecanoyl, anteiso-C17) + Glycerol 3-phosphate => CMP + H+ + Phosphatidylglycerophosphate (14-methyl-hexadecanoyl, anteiso-C17)  (cytosol)
   Genes: 411902.9.peg.2197 or 411902.9.peg.3488

61. anteisoheptadecanoyl-CDPdiacylglycerol-serine O-phosphatidyltransferase
   CDP-1,2-dianteisoheptadecanoylglycerol (14-methyl-hexadecanoyl, anteiso-C17) + L-serine => CMP + H+ + Phosphatidylserine (14-methyl-hexadecanoyl, anteiso-C17)  (cytosol)
   Genes: 411902.9.peg.4813

62. anteisoheptadecanoyl-phosphatidylserine decarboxylase
   H+ + Phosphatidylserine (14-methyl-hexadecanoyl, anteiso-C17) => CO2 + Phosphatidylethanolamine (14-methyl-hexadecanoyl, anteiso-C17)  (cytosol)
   Genes: 411902.9.peg.4814

63. anteisoheptadecanoyl-glycerol-3-phosphate O-acyltransferase
   fa12coa,Anteiso-C17:0 CoA Anteisoheptadecanoyl-CoA + Glycerol 3-phosphate => 1-anteisoheptadecanoyl-sn-glycerol 3-phosphate (14-methyl-hexadecanoyl, anteiso-C17) + CoA  (cytosol)
   Genes: 411902.9.peg.2587 and 411902.9.peg.3507

64. myristoyl-cardiolipin synthase
   2 Phosphatidylglycerol (ditetradecanoyl, n-C14:0) <=> cardiolipin (tetratetradecanoyl, n-C14:0) + Glycerol  (cytosol)
   Genes: 411902.9.peg.105 or 411902.9.peg.3962

65. palmitoyl-cardiolipin synthase
   2 Phosphatidylglycerol (dihexadecanoyl, n-C16:0) <=> cardiolipin (tetrahexadecanoyl, n-C16:0) + Glycerol  (cytosol)
   Genes: 411902.9.peg.105 or 411902.9.peg.3962

66. stearoyl-cardiolipin synthase
   2 Phosphatidylglycerol (dioctadecanoyl, n-C18:0) <=> cardiolipin (tetraoctadecanoyl, n-C18:0) + Glycerol  (cytosol)
   Genes: 411902.9.peg.105 or 411902.9.peg.3962

67. anteisopentadecanoyl-cardiolipin synthase
   2 Phosphatidylglycerol (12-methyl-tetradecanoyl, anteiso-C15) <=> cardiolipin (12-methyl-tetradecanoyl, anteiso-C15) + Glycerol  (cytosol)
   Genes: 411902.9.peg.105 or 411902.9.peg.3962

68. anteisoheptadecanoyl-cardiolipin synthase
   2 Phosphatidylglycerol (14-methyl-hexadecanoyl, anteiso-C17) <=> cardiolipin (14-methyl-hexadecanoyl, anteiso-C17) + Glycerol  (cytosol)
   Genes: 411902.9.peg.105 or 411902.9.peg.3962

69. isotetradecanoyl-cardiolipin synthase
   2 Phosphatidylglycerol (12-methyltridecanoyl, iso-C14) <=> cardiolipin (12-methyl-tridecanoyl, iso-C14) + Glycerol  (cytosol)
   Genes: 411902.9.peg.105 or 411902.9.peg.3962

70. isopentadecanoyl-cardiolipin synthase
   2 Phosphatidylglycerol (13-methyltetradecanoyl, iso-C15) <=> cardiolipin (13-methyl-tetradecanoyl, iso-C15) + Glycerol  (cytosol)
   Genes: 411902.9.peg.105 or 411902.9.peg.3962

71. isohexadecanoyl-cardiolipin synthase
   2 Phosphatidylglycerol (14-methylpentadecanoyl, iso-C16) <=> cardiolipin (14-methyl-pentadecanoyl, iso-C16) + Glycerol  (cytosol)
   Genes: 411902.9.peg.105 or 411902.9.peg.3962

72. isoheptadecanoyl-cardiolipin synthase
   2 Phosphatidylglycerol (15-methyl-hexadecanoyl, iso-C17) <=> cardiolipin (15-methyl-hexadecanoyl, iso-C17) + Glycerol  (cytosol)
   Genes: 411902.9.peg.105 or 411902.9.peg.3962

73. Glycerol dehydrogenase, EC 1.1.1.6
   Glycerol + NAD+ => glycerone + H+ + NADH  (cytosol)
   Genes: (411902.9.peg.1497 and 411902.9.peg.5556) or 411902.9.peg.251 or 411902.9.peg.4994 or 411902.9.peg.5213

74. dihydroxyacetone kinase, EC 2.7.1.29
   ATP + glycerone => ADP + Dihydroxyacetone phosphate + H+  (cytosol)
   Genes: (411902.9.peg.4109 and 411902.9.peg.4110) or 411902.9.peg.973

75. Glycerol-3-Phosphate Dehydrogenase (NAD), EC 1.1.1.8, 1.1.1.94
   Glycerol 3-phosphate + NAD+ <=> Dihydroxyacetone phosphate + H+ + NADH  (cytosol)
   Genes: 411902.9.peg.3506

76. glycerol-3-phosphate dehydrogenase (NADP), EC 1.1.1.94
   Glycerol 3-phosphate + NADP+ <=> Dihydroxyacetone phosphate + H+ + NADPH  (cytosol)
   Genes: 411902.9.peg.3506

77. Glycerol Kinase, EC 2.7.1.30
   ATP + Glycerol => ADP + Glycerol 3-phosphate + H+  (cytosol)
   Genes: 411902.9.peg.4413

78. glycerol-3-phosphate acyltransferase (C12:0), EC 2.3.1.15
   Dodecanoyl-ACP (n-C12:0ACP) + Glycerol 3-phosphate => 1-acyl-sn-glycerol 3-phosphate(2-) + acyl carrier protein  (cytosol)
   Genes: 411902.9.peg.2587 and 411902.9.peg.3507

79. 1-tetradecanoyl-sn-glycerol 3-phosphate O-acyltransferase (n-C12:0), EC 2.3.1.51
   1-acyl-sn-glycerol 3-phosphate(2-) + Dodecanoyl-ACP (n-C12:0ACP) => acyl carrier protein + 1,2-didodecanoyl-sn-glycerol 3-phosphate  (cytosol)
   Genes: 411902.9.peg.107 or 411902.9.peg.5313

80. CDP-diacylglycerol synthetase (n-C12:0), EC 2.7.7.41
   CTP + H+ + 1,2-didodecanoyl-sn-glycerol 3-phosphate => CDP-1,2-didodecanoylglycerol + Diphosphate  (cytosol)
   Genes: 411902.9.peg.4916

81. Phosphatidylglycerol synthase (n-C12:0), EC 2.7.8.5
   CDP-1,2-didodecanoylglycerol + Glycerol 3-phosphate => CMP + H+ + Phosphatidylglycerophosphate (didodecanoyl, n-C12:0)  (cytosol)
   Genes: 411902.9.peg.2197 or 411902.9.peg.3488

82. Phosphatidylserine syntase (n-C12:0), EC 2.7.8.8
   CDP-1,2-didodecanoylglycerol + L-serine => CMP + H+ + phosphatidylserine (didodecanoyl, n-C12:0)  (cytosol)
   Genes: 411902.9.peg.4813

83. Phosphatidylserine decarboxylase (n-C12:0), EC 4.1.1.65
   H+ + phosphatidylserine (didodecanoyl, n-C12:0) => CO2 + phosphatidylethanolamine (didodecanoyl, n-C12:0)  (cytosol)
   Genes: 411902.9.peg.4814

84. glycerol-3-phosphate acyltransferase (C14:0), EC 2.3.1.15
   Glycerol 3-phosphate + Myristoyl-ACP (n-C14:0ACP) => 1-tetradecanoyl-sn-glycerol 3-phosphate + acyl carrier protein  (cytosol)
   Genes: 411902.9.peg.2587 and 411902.9.peg.3507

85. 1-tetradecanoyl-sn-glycerol 3-phosphate O-acyltransferase (n-C14:0), EC 2.3.1.51
   1-tetradecanoyl-sn-glycerol 3-phosphate + Myristoyl-ACP (n-C14:0ACP) => acyl carrier protein + 1,2-ditetradecanoyl-sn-glycerol 3-phosphate  (cytosol)
   Genes: 411902.9.peg.107 or 411902.9.peg.5313

86. glycerol-3-phosphate acyltransferase (C14:1), EC 2.3.1.15
   Glycerol 3-phosphate + cis-tetradec-7-enoyl-[acyl-carrier protein] (n-C14:1) => 1-tetradec-7-enoyl-sn-glycerol 3-phosphate + acyl carrier protein  (cytosol)
   Genes: 411902.9.peg.2587 and 411902.9.peg.3507

87. 1-tetradec-7-enoyl-sn-glycerol 3-phosphate O-acyltransferase (n-C14:1), EC 2.3.1.51
   1-tetradec-7-enoyl-sn-glycerol 3-phosphate + cis-tetradec-7-enoyl-[acyl-carrier protein] (n-C14:1) => acyl carrier protein + 1,2-ditetradec-7-enoyl-sn-glycerol 3-phosphate  (cytosol)
   Genes: 411902.9.peg.107 or 411902.9.peg.5313

88. CDP-diacylglycerol synthetase (n-C14:1), EC 2.7.7.41
   CTP + H+ + 1,2-ditetradec-7-enoyl-sn-glycerol 3-phosphate => CDP-1,2-ditetradec-7-enoylglycerol + Diphosphate  (cytosol)
   Genes: 411902.9.peg.4916

89. Phosphatidylglycerol synthase (n-C14:1)
   CDP-1,2-ditetradec-7-enoylglycerol + Glycerol 3-phosphate => CMP + H+ + Phosphatidylglycerophosphate (ditetradec-7-enoyl, n-C14:1)  (cytosol)
   Genes: 411902.9.peg.2197 or 411902.9.peg.3488

90. Phosphatidylserine syntase (n-C14:1)
   CDP-1,2-ditetradec-7-enoylglycerol + L-serine => CMP + H+ + phosphatidylserine (ditetradec-7-enoyl, n-C14:1)  (cytosol)
   Genes: 411902.9.peg.4813

91. Phosphatidylserine decarboxylase (n-C14:1)
   H+ + phosphatidylserine (ditetradec-7-enoyl, n-C14:1) => CO2 + phosphatidylethanolamine (ditetradec-7-enoyl, n-C14:1)  (cytosol)
   Genes: 411902.9.peg.4814

92. glycerol-3-phosphate acyltransferase (C16:0), EC 2.3.1.15
   Glycerol 3-phosphate + Palmitoyl-ACP (n-C16:0ACP) => 1-hexadecanoyl-sn-glycerol 3-phosphate + acyl carrier protein  (cytosol)
   Genes: 411902.9.peg.2587 and 411902.9.peg.3507

93. 1-hexadecanoyl-sn-glycerol 3-phosphate O-acyltransferase (n-C16:0), EC 2.3.1.51
   1-hexadecanoyl-sn-glycerol 3-phosphate + Palmitoyl-ACP (n-C16:0ACP) => acyl carrier protein + 1,2-dihexadecanoyl-sn-glycerol 3-phosphate  (cytosol)
   Genes: 411902.9.peg.107 or 411902.9.peg.5313

94. glycerol-3-phosphate acyltransferase (C16:1), EC 2.3.1.15
   Glycerol 3-phosphate + cis-hexadec-9-enoyl-[acyl-carrier protein] (n-C16:1) => 1-hexadec-9-enoyl-sn-glycerol 3-phosphate + acyl carrier protein  (cytosol)
   Genes: 411902.9.peg.2587 and 411902.9.peg.3507

95. 1-hexadec-7-enoyl-sn-glycerol 3-phosphate O-acyltransferase (n-C16:1), EC 2.3.1.51
   1-hexadec-9-enoyl-sn-glycerol 3-phosphate + cis-hexadec-9-enoyl-[acyl-carrier protein] (n-C16:1) => acyl carrier protein + 1,2-dihexadec-9-enoyl-sn-glycerol 3-phosphate  (cytosol)
   Genes: 411902.9.peg.107 or 411902.9.peg.5313

96. CDP-diacylglycerol synthetase (n-C16:1), EC 2.7.7.41
   CTP + H+ + 1,2-dihexadec-9-enoyl-sn-glycerol 3-phosphate => CDP-1,2-dihexadec-9-enoylglycerol + Diphosphate  (cytosol)
   Genes: 411902.9.peg.4916

97. Phosphatidylglycerol synthase (n-C16:1), EC 2.7.8.5
   CDP-1,2-dihexadec-9-enoylglycerol + Glycerol 3-phosphate => CMP + H+ + Phosphatidylglycerophosphate (dihexadec-9-enoyl, n-C16:1)  (cytosol)
   Genes: 411902.9.peg.2197 or 411902.9.peg.3488

98. Phosphatidylserine syntase (n-C16:1), EC 2.7.8.8
   CDP-1,2-dihexadec-9-enoylglycerol + L-serine => CMP + H+ + phosphatidylserine (dihexadec-9-enoyl, n-C16:1)  (cytosol)
   Genes: 411902.9.peg.4813

99. Phosphatidylserine decarboxylase (n-C16:1), EC 4.1.1.65
   H+ + phosphatidylserine (dihexadec-9-enoyl, n-C16:1) => CO2 + phosphatidylethanolamine (dihexadec-9enoyl, n-C16:1)  (cytosol)
   Genes: 411902.9.peg.4814

100. glycerol-3-phosphate acyltransferase (C18:0), EC 2.3.1.15
   Glycerol 3-phosphate + Octadecanoyl-ACP (n-C18:0ACP) => 1-octadecanoyl-sn-glycerol 3-phosphate + acyl carrier protein  (cytosol)
   Genes: 411902.9.peg.2587 and 411902.9.peg.3507

101. 1-octadecanoyl-sn-glycerol 3-phosphate O-acyltransferase (n-C18:0), EC 2.3.1.51
   1-octadecanoyl-sn-glycerol 3-phosphate + Octadecanoyl-ACP (n-C18:0ACP) => acyl carrier protein + 1,2-dioctadecanoyl-sn-glycerol 3-phosphate  (cytosol)
   Genes: 411902.9.peg.107 or 411902.9.peg.5313

102. glycerol-3-phosphate acyltransferase (C18:1), EC 2.3.1.15
   Glycerol 3-phosphate + cis-octadec-11-enoyl-[acyl-carrier protein] (n-C18:1) => 1-octadec-11-enoyl-sn-glycerol 3-phosphate + acyl carrier protein  (cytosol)
   Genes: 411902.9.peg.2587 and 411902.9.peg.3507

103. 1-octadec-7-enoyl-sn-glycerol 3-phosphate O-acyltransferase (n-C18:1), EC 2.3.1.51
   1-octadec-11-enoyl-sn-glycerol 3-phosphate + cis-octadec-11-enoyl-[acyl-carrier protein] (n-C18:1) => acyl carrier protein + 1,2-dioctadec-11-enoyl-sn-glycerol 3-phosphate  (cytosol)
   Genes: 411902.9.peg.107 or 411902.9.peg.5313

104. CDP-diacylglycerol synthetase (n-C18:1), EC 2.7.7.41
   CTP + H+ + 1,2-dioctadec-11-enoyl-sn-glycerol 3-phosphate => CDP-1,2-dioctadec-11-enoylglycerol + Diphosphate  (cytosol)
   Genes: 411902.9.peg.4916

105. Phosphatidylglycerol synthase (n-C18:1), EC 2.7.8.5
   CDP-1,2-dioctadec-11-enoylglycerol + Glycerol 3-phosphate => CMP + H+ + Phosphatidylglycerophosphate (dioctadec-11-enoyl, n-C18:1)  (cytosol)
   Genes: 411902.9.peg.2197 or 411902.9.peg.3488

106. Phosphatidylserine syntase (n-C18:1), EC 2.7.8.8
   CDP-1,2-dioctadec-11-enoylglycerol + L-serine => CMP + H+ + phosphatidylserine (dioctadec-11-enoyl, n-C18:1)  (cytosol)
   Genes: 411902.9.peg.4813

107. Phosphatidylserine decarboxylase (n-C18:1), EC 4.1.1.65
   H+ + phosphatidylserine (dioctadec-11-enoyl, n-C18:1) => CO2 + phosphatidylethanolamine (dioctadec-11-enoyl, n-C18:1)  (cytosol)
   Genes: 411902.9.peg.4814

108. glycerol-3-phosphate cytidylyltransferase, EC 2.7.7.39
   CTP + Glycerol 3-phosphate + H+ => CDPglycerol + Diphosphate  (cytosol)
   Genes: 411902.9.peg.1404

109. Glycerophosphodiester Phosphodiesterase (Glycerophosphocholine), EC 3.1.4.2, 3.1.4.46
   sn-Glycero-3-phosphocholine + H2O => Choline + Glycerol 3-phosphate + H+  (cytosol)
   Genes: 411902.9.peg.178 or 411902.9.peg.40 or 411902.9.peg.4061

110. Glycerophosphodiester phosphodiesterase (Glycerophosphoethanolamine), EC 3.1.4.2, 3.1.4.46
   sn-Glycero-3-phosphoethanolamine + H2O => Ethanolamine + Glycerol 3-phosphate + H+  (cytosol)
   Genes: 411902.9.peg.178 or 411902.9.peg.40 or 411902.9.peg.4061

111. Glycerophosphodiester phosphodiesterase (Glycerophosphoglycerol), EC 3.1.4.46
   Glycerophosphoglycerol + H2O => Glycerol 3-phosphate + Glycerol + H+  (cytosol)
   Genes: 411902.9.peg.178 or 411902.9.peg.40 or 411902.9.peg.4061